Purine metabolism in Sulfurovum lithotrophicum
Subsystem of KBase model GCF_000987835.1, a genome-scale metabolic model of Sulfurovum lithotrophicum. It holds 47 reactions and 39 genes.
The model file names no subsystems; reactions are grouped by the subsystem or pathway that their identifiers have in BiGG, VMH, KEGG or MetaCyc, so a group may be only a fragment of its pathway.

1. guanosine-3',5'-bis(diphosphate) 3'-diphosphohydrolase, EC 3.1.7.2
   H2O + Guanosine 3',5'-bis(diphosphate) -> PPi + GDP  (cytosol)
   Genes: YH65_RS03370

2. ATP:AMP phosphotransferase, EC 2.7.4.3
   ATP + AMP + H+ <-> 2 ADP  (cytosol)
   Genes: YH65_RS09155 and YH65_RS04205

3. Adenine aminohydrolase, EC 3.5.4.2
   H2O + H+ + Adenine -> NH3 + HYXN  (cytosol)
   Genes: YH65_RS07490

4. 1-(5-Phospho-D-ribosyl)-5-amino-4-imidazolecarboxylate carboxy-lyase, EC 4.1.1.21
   H+ + 5'-Phosphoribosyl-4-carboxy-5-aminoimidazole -> CO2 + AIR  (cytosol)
   Genes: YH65_RS09385 or YH65_RS09385

5. 2-(Formamido)-N1-(5-phosphoribosyl)acetamidine cyclo-ligase (ADP-forming), EC 6.3.3.1
   ATP + 5'-Phosphoribosylformylglycinamidine <-> ADP + Phosphate + H+ + AIR  (cytosol)
   Genes: YH65_RS10760

6. 2'-Deoxyguanosine 5'-monophosphate phosphohydrolase, EC 3.1.3.5
   H2O + dGMP -> Phosphate + Deoxyguanosine  (cytosol)
   Genes: YH65_RS07455 and YH65_RS05425 and YH65_RS09885 and YH65_RS08215 and YH65_RS08710

7. 2'-Deoxyguanosine 5'-triphosphate:oxydized-thioredoxin 2'-oxidoreductase, EC 1.17.4.2
   GTP + trdrd -> H2O + dGTP + trdox  (cytosol)
   Genes: YH65_RS09755

8. ATP:dGDP phosphotransferase, EC 2.7.4.6
   ATP + dGDP <-> ADP + dGTP  (cytosol)
   Genes: YH65_RS01915

9. rxn04457
   5-Hydroxy-2-oxo-4-ureido-2,5-dihydro-1H-imidazole-5-carboxylate -> CO2 + (R)-Allantoin  (cytosol)

10. AMP:diphosphate phospho-D-ribosyltransferase, EC 2.4.2.7, 2.4.2.8
   PRPP + Adenine -> PPi + AMP + H+  (cytosol)
   Genes: YH65_RS05035

11. 5-phosphoribosylamine:diphosphate phospho-alpha-D-ribosyltransferase (glutamate-amidating), EC 2.4.2.14
   H2O + L-Glutamine + PRPP -> PPi + L-Glutamate + H+ + 5-Phosphoribosylamine  (cytosol)
   Genes: YH65_RS09850

12. 5-Phospho-D-ribosylamine:glycine ligase (ADP-forming), EC 6.3.4.13
   ATP + Glycine + 5-Phosphoribosylamine -> ADP + Phosphate + H+ + GAR  (cytosol)
   Genes: YH65_RS02645

13. 10-Formyltetrahydrofolate:5'-phosphoribosylglycinamide formyltransferase, EC 2.1.2.2
   10-Formyltetrahydrofolate + GAR <-> H+ + Tetrahydrofolate + N-Formyl-GAR  (cytosol)
   Genes: YH65_RS01350

14. 10-Formyltetrahydrofolate:5'-phosphoribosyl-5-amino-4-imidazolecarboxamide formyltransferase, EC 2.1.2.3
   10-Formyltetrahydrofolate + AICAR <-> Tetrahydrofolate + FAICAR  (cytosol)
   Genes: YH65_RS07160

15. IMP 1,2-hydrolase (decyclizing), EC 2.1.2.3, 3.5.4.10
   H2O + IMP <-> FAICAR  (cytosol)
   Genes: YH65_RS07160

16. 5'-Phosphoribosylformylglycinamide:L-glutamine amido-ligase (ADP-forming), EC 6.3.5.3
   H2O + ATP + L-Glutamine + N-Formyl-GAR -> ADP + Phosphate + L-Glutamate + H+ + 5'-Phosphoribosylformylglycinamidine  (cytosol)
   Genes: YH65_RS05360 and YH65_RS07165 and YH65_RS05365

17. ATP:GDP phosphotransferase, EC 2.7.4.6
   ATP + GDP <-> ADP + GTP  (cytosol)
   Genes: YH65_RS01915

18. Adenosine 5'-monophosphate phosphohydrolase, EC 3.1.3.5
   H2O + AMP -> Phosphate + Adenosine  (cytosol)
   Genes: YH65_RS07455 and YH65_RS05425 and YH65_RS09885 and YH65_RS08215 and YH65_RS08710

19. IMP:L-aspartate ligase (GDP-forming), EC 6.3.4.4
   GTP + L-Aspartate + IMP -> Phosphate + GDP + 2 H+ + Adenylosuccinate  (cytosol)
   Genes: YH65_RS10185

20. N6-(1,2-dicarboxyethyl)AMP AMP-lyase (fumarate-forming), EC 4.3.2.2
   Adenylosuccinate <-> AMP + Fumarate  (cytosol)
   Genes: YH65_RS10880

21. 1-(5'-Phosphoribosyl)-5-amino-4-(N-succinocarboxamide)-imidazole AMP-lyase, EC 4.3.2.2
   SAICAR <-> H+ + Fumarate + AICAR  (cytosol)
   Genes: YH65_RS10880

22. Inosine 5'-monophosphate phosphohydrolase, EC 3.1.3.5, 3.1.3.99
   H2O + IMP -> Phosphate + Inosine  (cytosol)
   Genes: YH65_RS07455 and YH65_RS05425 and YH65_RS09885 and YH65_RS08215 and YH65_RS08710

23. P1,P4-bis(5'-adenosyl)-tetraphosphate nucleotidebisphosphohydrolase, EC 3.6.1.41
   H2O + AppppA -> 2 ADP  (cytosol)
   Genes: YH65_RS08010

24. ATP:(d)GMP phosphotransferase, EC 2.7.4.12, 2.7.4.8
   ATP + H+ + dGMP <-> ADP + dGDP  (cytosol)
   Genes: YH65_RS00560

25. GMP:diphosphate 5-phospho-alpha-D-ribosyltransferase, EC 2.4.2.22, 2.4.2.7, 2.4.2.8
   PRPP + Guanine -> PPi + H+ + GMP  (cytosol)
   Genes: YH65_RS04215

26. Guanosine 5'-monophosphate phosphohydrolase, EC 3.1.3.5
   H2O + GMP -> Phosphate + Guanosine  (cytosol)
   Genes: YH65_RS07455 and YH65_RS05425 and YH65_RS09885 and YH65_RS08215 and YH65_RS08710

27. ATP:GMP phosphotransferase, EC 2.7.4.8
   ATP + H+ + GMP <-> ADP + GDP  (cytosol)
   Genes: YH65_RS00560

28. 1-(5-Phosphoribosyl)-5-amino-4-carboxyimidazole:L-aspartate ligase (ADP-forming), EC 6.3.2.6
   ATP + L-Aspartate + 5'-Phosphoribosyl-4-carboxy-5-aminoimidazole -> ADP + Phosphate + H+ + SAICAR  (cytosol)
   Genes: YH65_RS05370

29. ATP:IDP phosphotransferase, EC 2.7.4.6
   ATP + IDP <-> ADP + ITP  (cytosol)
   Genes: YH65_RS01915

30. ADPribose ribophosphohydrolase, EC 3.6.1.-, 3.6.1.13, 3.6.1.21
   H2O + ADPribose -> AMP + 2 H+ + ribose-5-phosphate  (cytosol)
   Genes: YH65_RS04935

31. 2'-Deoxyadenosine 5'-diphosphate:oxidized-thioredoxin 2'-oxidoreductase, EC 1.17.4.1
   ADP + trdrd -> H2O + dADP + trdox  (cytosol)
   Genes: (YH65_RS10905 and YH65_RS09765) or YH65_RS10885

32. ATP:dAMP phosphotransferase, EC 2.7.4.11, 2.7.4.3
   ATP + H+ + dAMP <-> ADP + dADP  (cytosol)
   Genes: YH65_RS09155 and YH65_RS04205

33. ATP:dADP phosphotransferase, EC 2.7.4.6
   ATP + dADP <-> ADP + dATP  (cytosol)
   Genes: YH65_RS01915

34. ATP:sulfate adenylyltransferase, EC 2.7.7.4
   ATP + Sulfate <-> PPi + APS  (cytosol)
   Genes: YH65_RS08555 or YH65_RS01450 or YH65_RS01455

35. ATP:adenylylsulfate 3'-phosphotransferase, EC 2.7.1.25
   ATP + APS <-> ADP + 3-phosphoadenylylsulfate + H+  (cytosol)
   Genes: YH65_RS01460 and YH65_RS01465

36. ATP:GTP 3'-diphosphotransferase, EC 2.7.6.5
   ATP + GTP <-> AMP + 2 H+ + Guanosine 5'-triphosphate,3'-diphosphate  (cytosol)
   Genes: YH65_RS03370

37. ATP diphosphate-lyase (cyclizing; 3',5'-cyclic-AMP-forming), EC 4.6.1.1
   ATP -> PPi + H+ + cAMP  (cytosol)
   Genes: YH65_RS04445 or YH65_RS04445

38. 2',3'-Cyclic AMP 3'-nucleotidohydrolase, EC 3.1.4.16
   H2O + 2',3'-Cyclic AMP -> H+ + 3'-AMP  (cytosol)
   Genes: YH65_RS08215

39. 2',3'-Cyclic GMP 3'-nucleotidohydrolase, EC 3.1.4.16
   H2O + 2',3'-Cyclic GMP -> H+ + Gp  (cytosol)
   Genes: YH65_RS08215

40. IMP:NAD+ oxidoreductase, EC 1.1.1.205
   H2O + NAD + IMP <-> NADH + H+ + XMP  (cytosol)
   Genes: YH65_RS03115

41. Xanthosine 5'-phosphate phosphohydrolase, EC 3.1.3.5
   H2O + XMP -> Phosphate + Xanthosine  (cytosol)
   Genes: YH65_RS07455 and YH65_RS05425 and YH65_RS09885 and YH65_RS08215 and YH65_RS08710

42. Xanthosine-5'-phosphate:ammonia ligase (AMP-forming), EC 6.3.4.1, 6.3.5.2
   ATP + NH3 + XMP -> PPi + AMP + 3 H+ + GMP  (cytosol)

43. 2'-Deoxyadenosine 5'-monophosphate phosphohydrolase, EC 3.1.3.5
   H2O + dAMP -> Phosphate + Deoxyadenosine  (cytosol)
   Genes: YH65_RS07455 and YH65_RS05425 and YH65_RS09885 and YH65_RS08215 and YH65_RS08710

44. 2'-Deoxyguanosine 5'-diphosphate:oxidized-thioredoxin 2'-oxidoreductase, EC 1.17.4.1
   GDP + trdrd -> H2O + dGDP + trdox  (cytosol)
   Genes: (YH65_RS10905 and YH65_RS09765) or YH65_RS10885

45. Guanine aminohydrolase, EC 3.5.4.3
   H2O + H+ + Guanine -> NH3 + XAN  (cytosol)
   Genes: YH65_RS05745

46. XMP:pyrophosphate phosphoribosyltransferase, EC 2.4.2.22, 2.4.2.8
   PRPP + XAN -> PPi + H+ + XMP  (cytosol)
   Genes: YH65_RS04215

47. 2'-Deoxyadenosine 5'-triphosphate:oxydized-thioredoxin 2'-oxidoreductase, EC 1.17.4.2
   ATP + trdrd -> H2O + dATP + trdox  (cytosol)
   Genes: YH65_RS09755

Genes: YH65_RS10880, YH65_RS01460, YH65_RS01465, YH65_RS03370, YH65_RS09155, YH65_RS04205, YH65_RS07490, YH65_RS07455, YH65_RS05425, YH65_RS09885, YH65_RS08215, YH65_RS08710, YH65_RS09385, YH65_RS09755, YH65_RS05035, YH65_RS09850, YH65_RS01915, YH65_RS10185, YH65_RS08010, YH65_RS00560, YH65_RS04215, YH65_RS05370, YH65_RS07160, YH65_RS04935, YH65_RS02645, YH65_RS10905, YH65_RS09765, YH65_RS10885, YH65_RS08555, YH65_RS01450, YH65_RS01455, YH65_RS04445, YH65_RS10760, YH65_RS03115, YH65_RS05360, YH65_RS07165, YH65_RS05365, YH65_RS05745, YH65_RS01350